658659.0 (lanl/friendlyNets): Porphyrin and chlorophyll metabolism
Organism: Erysipelotrichaceae bacterium 3_1_53
17 reactions and 7 genes.
The model file names no subsystems; reactions are grouped by the subsystem or pathway that their identifiers have in BiGG, VMH, KEGG or MetaCyc, so a group may be only a fragment of its pathway.

1. ATP:cob(I)yrinic acid-a,c-diamide Cobeta-adenosyltransferase, EC 2.5.1.17
   Cob(I)yrinate diamide + ATP + H+ -> Triphosphate + Adenosyl cobyrinate diamide  (cytosol)
   Genes: EFP60637.1 or EFP61783.1

2. S-Adenosyl-L-methionine:uroporphyrin-III C-methyltransferase, EC 1.3.1.76
   Precorrin 2 + NAD <-> Sirohydrochlorin + NADH + 2 H+  (cytosol)
   Genes: EFP62234.1

3. S-Adenosyl-L-methionine:uroporphyrin-III C-methyltransferase, EC 4.99.1.4
   Sirohydrochlorin + Fe2+ -> 2 H+ + Siroheme  (cytosol)

4. (S)-4-Amino-5-oxopentanoate 4,5-aminomutase, EC 5.4.3.8
   5-Aminolevulinate <-> L-Glutamate1-semialdehyde  (cytosol)
   Genes: EFP62235.1

5. L-glutamate-semialdehyde: NADP+ oxidoreductase(L-glutamyl-tRNA(Glu)-forming), EC 1.2.1.70
   NADPH + H+ + L-Glutamyl-tRNA-Glu <-> NADP + L-Glutamate1-semialdehyde + tRNA-Glu  (cytosol)
   Genes: EFP62238.1

6. L-Glutamate:tRNA(Glu) ligase (AMP-forming), EC 6.1.1.17, 6.1.1.24
   tRNA-Glu + ATP + L-Glutamate -> L-Glutamyl-tRNA-Glu + PPi + AMP + H+  (cytosol)
   Genes: EFP62182.1 or EFP62182.1

7. ATP:cobinamide Cobeta-adenosyltransferase, EC 2.5.1.17
   Cobinamide + ATP + H+ -> Adenosyl cobinamide + Triphosphate  (cytosol)
   Genes: EFP60637.1 or EFP61783.1

8. Adenosyl cobinamide kinase, EC 2.7.1.156
   ATP + Adenosyl cobinamide -> Adenosyl cobinamide phosphate + ADP + H+  (cytosol)

9. Adenosyl cobinamide phosphate guanyltransferase, EC 2.7.7.62
   GTP + Adenosyl cobinamide phosphate -> Adenosylcobinamide-GDP + PPi + H+  (cytosol)

10. Adenosylcobalamin 5'-phosphate synthase, EC 2.7.8.26
   alpha-Ribazole + Adenosylcobinamide-GDP -> H+ + GMP + Calomide  (cytosol)

11. ATP:cob(I)alamin Co-beta-adenosyltransferase, EC 2.5.1.17
   ATP + Cbl -> Calomide + Triphosphate  (cytosol)
   Genes: EFP60637.1 or EFP61783.1

12. 5-aminolevulinate hydro-lyase (adding 5-aminolevulinate and cyclizing; porphobilinogen-forming), EC 4.2.1.24
   2 5-Aminolevulinate -> 2 H2O + H+ + Porphobilinogen  (cytosol)

13. porphobilinogen:(4-[2-carboxyethyl]-3-[carboxymethyl]pyrrol-2-yl)methyltransferase (hydrolysing), EC 2.5.1.61, 4.3.1.8
   4 Porphobilinogen + H2O -> Hydroxymethylbilane + 4 NH3  (cytosol)
   Genes: EFP62237.1

14. Hydroxymethylbilane hydro-lyase(cyclizing), EC 4.2.1.75
   Hydroxymethylbilane -> H2O + UroporphyrinogenIII  (cytosol)

15. Nicotinate-nucleotide:dimethylbenzimidazole phospho-D-ribosyltransferase, EC 2.4.2.21
   Nicotinate ribonucleotide + Dimethylbenzimidazole -> H+ + Niacin + alpha-Ribazole 5'-phosphate  (cytosol)

16. alpha-ribazole 5-phosphate phosphatase, EC 3.1.3.73
   alpha-Ribazole 5'-phosphate + H2O -> alpha-Ribazole + Phosphate  (cytosol)

17. 7(1)-hydroxychlorophyll-a:NAD+ oxidoreductase, EC 1.1.1.294
   NAD + 7(1)-Hydroxychlorophyll a -> NADH + H+ + Chlorophyll b  (cytosol)

Genes: EFP62237.1, EFP60637.1, EFP61783.1, EFP62182.1, EFP62234.1, EFP62235.1, EFP62238.1